One subsystem of AGORA2 Campylobacter jejuni subsp jejuni 04199, a genome-scale metabolic model of Campylobacter jejuni subsp jejuni 04199, version 2.01: 13 reactions and 17 genes.

reaction | equation | compartment | EC | gene rule | PMID
2-Aminomuconate Reductase | 2-aminomuconate(2-) + Water + proton + Nicotinamide adenine dinucleotide phosphate - reduced => 2-oxoadipate(2-) + Nicotinamide adenine dinucleotide phosphate + Ammonium | cytosol | 1.5.1.- | WP_002851452.1 | -
anthranilate synthase | chorismate + L-glutamine => anthranilate + L-glutamate + proton + Pyruvate | cytosol | 4.1.3.27 | 1111076.3.1256_2_5.peg or 1111076.3.1257_1.peg | -
anthranilate phosphoribosyltransferase | anthranilate + 5-Phospho-alpha-D-ribose 1-diphosphate => Diphosphate + N-(5-Phospho-D-ribosyl)anthranilate | cytosol | 2.4.2.18 | 1111076.3.1256_2_5.peg | -
phosphoribosylanthranilate isomerase | N-(5-Phospho-D-ribosyl)anthranilate <=> 1-(2-Carboxyphenylamino)-1-deoxy-D-ribulose 5-phosphate | cytosol | 5.3.1.24 | 1111076.3.1255_6.peg | -
indole-3-glycerol-phosphate synthase | 1-(2-Carboxyphenylamino)-1-deoxy-D-ribulose 5-phosphate + proton => C-(3-Indolyl)-glycerol 3-phosphate + Carbon dioxide + Water | cytosol | 4.1.1.48 | 1111076.3.429_9.peg | -
tryptophan synthase (indoleglycerol phosphate) | C-(3-Indolyl)-glycerol 3-phosphate + L-serine => Glyceraldehyde 3-phosphate + Water + L-tryptophan | cytosol | 4.2.1.20 | 1111076.3.1253_10.peg or 1111076.3.1254_11.peg | -
(1S,2R)-1-C-(indol-3-yl)glycerol 3-phosphate | C-(3-Indolyl)-glycerol 3-phosphate <=> Glyceraldehyde 3-phosphate + Indole | cytosol | 4.2.1.20 | (CJMHH5_RS06385 and CJMHH5_RS06380) or CJMHH5_RS01395 | -
tryptophan synthase (indole) | Indole + L-serine => Water + L-tryptophan | cytosol | 4.2.1.122, 4.2.1.20 | (CJMHH5_RS06385 and CJMHH5_RS06380) or CJMHH5_RS01395 | -
anthranilate synthase 2 | chorismate + Ammonium => anthranilate + Water + proton + Pyruvate | cytosol | 4.1.3.27 | CJMHH5_RS06395 and CJMHH5_RS06400 | -
5-(2-Formylethyl)-4,6-dihydroxypicolinate: NADP+ Oxidoreductase | 5-(beta-Formylethyl)-4,6-dihydroxypicolinate + Water + Nicotinamide adenine dinucleotide phosphate <=> 5-(beta-Carboxyethyl)-4,6-dihydroxypicolinate + 2 proton + Nicotinamide adenine dinucleotide phosphate - reduced | cytosol | - | WP_002852931.1 or CJMHH5_RS01540 | -
5-(2-Formylethyl)-4,6-dihydroxypicolinate: NAD+ Oxidoreductase | 5-(beta-Formylethyl)-4,6-dihydroxypicolinate + Water + Nicotinamide adenine dinucleotide <=> 5-(beta-Carboxyethyl)-4,6-dihydroxypicolinate + 2 proton + Nicotinamide adenine dinucleotide - reduced | cytosol | - | CJMHH5_RS01540 or WP_002852931.1 | -
Catalase | 2 3-hydroxyanthranilate + 4 O2 => Cinnavalininate + 2 Hydrogen peroxide + 4 proton + 2 superoxide | cytosol | 1.11.1.6 | CJMHH5_RS07670 or WP_002856117.1 | -
Picolinic Acid Decarboxylase | cis,cis-2-amino-3-(3-oxoprop-1-enyl)but-2-enedioate + proton => 2-aminomuconate 6-semialdehyde(1-) + Carbon dioxide | cytosol | 4.1.1.45 | WP_002853265.1 | -

Genes: WP_002851452.1, 1111076.3.1256_2_5.peg, 1111076.3.1257_1.peg, CJMHH5_RS06395, CJMHH5_RS06400, WP_002852931.1, CJMHH5_RS01540, CJMHH5_RS07670, WP_002856117.1, 1111076.3.429_9.peg, WP_002853265.1, 1111076.3.1255_6.peg, 1111076.3.1253_10.peg, 1111076.3.1254_11.peg, CJMHH5_RS06385, CJMHH5_RS06380, CJMHH5_RS01395

Subsystem: Tryptophan metabolism